Pyruvate metabolism in an organism or community that the file does not name
Subsystem of Psimiae_withATPM (gestrellaa/p_simiae_modeling), a genome-scale metabolic model of an organism or community that the file does not name. It holds 12 reactions and 16 genes.
The model file names no subsystems; reactions are grouped by the subsystem or pathway that their identifiers have in BiGG, VMH, KEGG or MetaCyc, so a group may be only a fragment of its pathway.

1. Dihydrolipoamide:NAD+ oxidoreductase (rxn01241_c0), EC 1.8.1.4
   NAD + Dihydrolipoamide ⇌ NADH + H+ + Lipoamide  (cytosol)
   Genes: psimiae_utrecht_RASTtk.CDS.3488 or psimiae_utrecht_RASTtk.CDS.1777
   Rhea 33062; KEGG R01698; MetaNetX MNXR100066

2. acetyl-CoA:glyoxylate C-acetyltransferase (thioester-hydrolysing, carboxymethyl-forming) (rxn00330_c0), EC 4.1.3.2, 2.3.3.9
   H2O + Acetyl-CoA + Glyoxalate → CoA + H+ + L-Malate  (cytosol)
   Genes: psimiae_utrecht_RASTtk.CDS.5167
   Rhea 18184, 18182; KEGG R00472; MetaNetX MNXR101347

3. (S)-Malate:(acceptor) oxidoreductase (rxn00935_c0), EC 1.1.5.4
   FAD + H+ + L-Malate ⇌ Oxaloacetate + FADH2  (cytosol)
   Genes: psimiae_utrecht_RASTtk.CDS.885 and psimiae_utrecht_RASTtk.CDS.1584
   Rhea 31294; KEGG R01257; MetaNetX MNXR97508

4. phosphate:oxaloacetate carboxy-lyase (adding phosphate;phosphoenolpyruvate-forming) (rxn00251_c0), EC 4.1.1.31
   Phosphate + Oxaloacetate + H+ ⇌ H2O + CO2 + Phosphoenolpyruvate  (cytosol)
   Genes: psimiae_utrecht_RASTtk.CDS.1209
   Rhea 23075; KEGG R00345; MetaNetX MNXR103096

5. (S)-Malate:NADP+ oxidoreductase(oxaloacetate-decarboxylating) (rxn00161_c0), EC 1.1.1.40
   NADP + L-Malate → NADPH + CO2 + Pyruvate  (cytosol)
   Genes: psimiae_utrecht_RASTtk.CDS.392
   Rhea 18256, 18254; KEGG R00216; MetaNetX MNXR101443

6. ATP:pyruvate,water phosphotransferase (rxn00147_c0), EC 2.7.9.2
   H2O + ATP + Pyruvate → Phosphate + AMP + Phosphoenolpyruvate + 3 H+  (cytosol)
   Genes: psimiae_utrecht_RASTtk.CDS.4168
   Rhea 11365, 11367; KEGG R00199; MetaNetX MNXR103140

7. (R)-Lactate:NAD+ oxidoreductase (rxn00500_c0), EC 1.1.1.28
   NAD + D-Lactate ⇌ NADH + Pyruvate + H+  (cytosol)
   Genes: psimiae_utrecht_RASTtk.CDS.3255
   Rhea 16371, 16372; KEGG R00704; MetaNetX MNXR101037

8. (S)-Lactate:ferricytochrome-c 2-oxidoreductase (rxn00145_c0), EC 1.1.2.3
   Pyruvate + 2 H+ + 2 Cytochrome c2+ → 2 Cytochrome c3+ + L-Lactate  (cytosol)
   Genes: psimiae_utrecht_RASTtk.CDS.3107 and psimiae_utrecht_RASTtk.CDS.3792
   Rhea 19912; KEGG R00196; MetaNetX MNXR138959

9. (S)-lactaldehyde:NAD+ oxidoreductase (rxn01053_c0), EC 1.2.1.21, 1.2.1.22, 1.2.1.-
   H2O + NAD + L-Lactaldehyde ⇌ NADH + 2 H+ + L-Lactate  (cytosol)
   Genes: psimiae_utrecht_RASTtk.CDS.528
   Rhea 14280, 14278; KEGG R01446; MetaNetX MNXR101018

10. (R)-Lactaldehyde:NAD+ oxidoreductase (rxn01831_c0), EC 1.1.1.21, 1.1.1.79, 1.1.1.78
   NAD + D-Lactaldehyde ⇌ NADH + H+ + 2-Oxopropanal  (cytosol)
   Genes: psimiae_utrecht_RASTtk.CDS.939 or psimiae_utrecht_RASTtk.CDS.939
   Rhea 24531; KEGG R02527; MetaNetX MNXR101008

11. (R)-S-Lactoylglutathione methylglyoxal-lyase (isomerizing) (rxn01834_c0), EC 4.4.1.5
   (R)-S-Lactoylglutathione ⇌ GSH + 2-Oxopropanal  (cytosol)
   Genes: psimiae_utrecht_RASTtk.CDS.2793
   Rhea 19072; KEGG R02530; MetaNetX MNXR100355

12. (R)-S-Lactoylglutathione hydrolase (rxn01274_c0), EC 3.1.2.6
   H2O + (R)-S-Lactoylglutathione → GSH + H+ + D-Lactate  (cytosol)
   Genes: psimiae_utrecht_RASTtk.CDS.4100 and psimiae_utrecht_RASTtk.CDS.2427
   Rhea 25248, 25246; KEGG R01736; MetaNetX MNXR100353

Genes: psimiae_utrecht_RASTtk.CDS.885, psimiae_utrecht_RASTtk.CDS.1584, psimiae_utrecht_RASTtk.CDS.4168, psimiae_utrecht_RASTtk.CDS.1209, psimiae_utrecht_RASTtk.CDS.3255, psimiae_utrecht_RASTtk.CDS.392, psimiae_utrecht_RASTtk.CDS.3488, psimiae_utrecht_RASTtk.CDS.1777, psimiae_utrecht_RASTtk.CDS.5167, psimiae_utrecht_RASTtk.CDS.3107, psimiae_utrecht_RASTtk.CDS.3792, psimiae_utrecht_RASTtk.CDS.939, psimiae_utrecht_RASTtk.CDS.528, psimiae_utrecht_RASTtk.CDS.4100, psimiae_utrecht_RASTtk.CDS.2427, psimiae_utrecht_RASTtk.CDS.2793